# Cardiolipin Biosynthesis CL(14:0/i-14:0/i-14:0/i-15:0) (SMP0203173, PW204866)

Organism: Homo sapiens
Category: Metabolite Pathway / Metabolic

## Summary
Cardiolipin (CL) is an important component of the inner mitochondrial membrane where it constitutes about 20% of the total lipid composition. It is essential for the optimal function of numerous enzymes that are involved in mitochondrial energy metabolism (Wikipedia). Cardiolipin biosynthesis occurs mainly in the mitochondria, but there also exists an alternative synthesis route for CDP-diacylglycerol that takes place in the endoplasmic reticulum. This second route may supplement this pathway. All membrane-localized enzymes are coloured dark green in the image. First, dihydroxyacetone phosphate (or glycerone phosphate) from glycolysis is used by the cytosolic enzyme glycerol-3-phosphate dehydrogenase [NAD(+)] to synthesize sn-glycerol 3-phosphate. Second, the mitochondrial outer membrane enzyme glycerol-3-phosphate acyltransferase esterifies an acyl-group to the sn-1 position of sn-glycerol 3-phosphate to form 1-acyl-sn-glycerol 3-phosphate (lysophosphatidic acid or LPA). Third, the enzyme 1-acyl-sn-glycerol-3-phosphate acyltransferase converts LPA into phosphatidic acid (PA or 1,2-diacyl-sn-glycerol 3-phosphate) by esterifying an acyl-group to the sn-2 position of the glycerol backbone. PA is then transferred to the inner mitochondrial membrane to continue cardiolipin synthesis. Fourth, magnesium-dependent phosphatidate cytidylyltransferase catalyzes the conversion of PA into CDP-diacylglycerol. Fifth, CDP-diacylglycerol--glycerol-3-phosphate 3-phosphatidyltransferase synthesizes phosphatidylglycerophosphate (PGP). Sixth, phosphatidylglycerophosphatase and protein-tyrosine phosphatase dephosphorylates PGP to form phosphatidylglycerol (PG). Last, cardiolipin synthase catalyzes the synthesis of cardiolipin by transferring a phosphatidyl group from a second CDP-diacylglycerol to PG. It requires a divalent metal cation cofactor.

## Proteins
Glycerol-3-phosphate dehydrogenase [NAD(+)], cytoplasmic (GPD1, P21695); 1-Acyl-sn-glycerol-3-phosphate acyltransferase epsilon (AGPAT5, Q9NUQ2); Phosphatidate cytidylyltransferase 2 (CDS2, O95674); CDP-diacylglycerol--glycerol-3-phosphate 3-phosphatidyltransferase, mitochondrial (PGS1, Q32NB8); Phosphatidylglycerophosphatase and protein-tyrosine phosphatase 1 (PTPMT1, Q8WUK0); Cardiolipin synthase (CRLS1, Q9UJA2); Glycerol-3-phosphate acyltransferase

## Genes in the diagram
GPAM

## Metabolites
CDP-DG(i-14:0/i-15:0); Coenzyme A; Cytidine monophosphate; Cytidine triphosphate; Dihydroxyacetone phosphate; Glycerol 3-phosphate; Hydrogen Ion; Isotetradecanoyl-CoA; LysoPA(14:0/0:0); NAD; NADH; PG(16:0/16:0); Phosphate; Pyrophosphate; Tetradecanoyl-CoA ; Water

## Reactions among these elements
1. Dihydroxyacetone phosphate + NADH => Glycerol 3-phosphate + NAD; catalyst: Glycerol-3-phosphate dehydrogenase [NAD(+)], cytoplasmic (GPD1)
2. Tetradecanoyl-CoA  + Glycerol 3-phosphate => Coenzyme A + LysoPA(14:0/0:0); catalyst: Glycerol-3-phosphate acyltransferase (GPAM), glycerol-3-phosphate acyltransferase

## References
PMID 16678169, PMID 21173190, PMID 22409430, PMID 18238778, PMID 24549054, PMID 7772607, PMID 14702039, PMID 17974005